ME_matrix_GlcAer_WT (opencobra/cobratoolbox): Reactions with no subsystem (part 468 of 494)
Organism: an organism or community that the file does not name
61636 reactions.

- 15 GTP C10H12N5O14P3 + 30 H2O + tl_term_b3476_15_rib_cplx -> 15 EF-G.GDP + 15 EF-Tu.GDP + 15 RF1_mono_inact + 15 RF3_mono.GDP_inact + 15 Rrf_mono_inact + 15 b3476 [aa] + b3476_mRNA_2 + 15 GDP C10H12N5O11P2 + 45 H+ + 45 Phosphate + 15 pro2_tRNA + 15 rib_70. tl_term_b3476_15_rib2, no gene assigned.
- b3476_mRNA_2 -> b3476_mRNA_1 + b3476_min_slack + b3476_max_slack. b3476_CONV2, no gene assigned.
- 15 RF2_mono + 15 RF3_mono.GDP + 15 Rrf_mono + rib_70_elo2_b3476_15_cplx <-> tl_term_b3476_15_rib_cplx2. tl_term_b3476_15_rib_RF2_1, no gene assigned.
- 15 GTP C10H12N5O14P3 + 30 H2O + tl_term_b3476_15_rib_cplx2 -> 15 EF-G.GDP + 15 EF-Tu.GDP + 15 RF2_mono_inact + 15 RF3_mono.GDP_inact + 15 Rrf_mono_inact + 15 b3476 [aa] + b3476_mRNA_2 + 15 GDP C10H12N5O11P2 + 45 H+ + 45 Phosphate + 15 pro2_tRNA + 15 rib_70. tl_term_b3476_15_rib_RF2_2, no gene assigned.
- RF1_mono + RF3_mono.GDP + Rrf_mono + rib_70_elo2_b3476_1_cplx <-> tl_term_b3476_1_rib_cplx. tl_term_b3476_1_rib1, no gene assigned.
- GTP C10H12N5O14P3 + 2 H2O + tl_term_b3476_1_rib_cplx -> EF-G.GDP + EF-Tu.GDP + RF1_mono_inact + RF3_mono.GDP_inact + Rrf_mono_inact + b3476 [aa] + b3476_mRNA_2 + GDP C10H12N5O11P2 + 3 H+ + 3 Phosphate + pro2_tRNA + rib_70. tl_term_b3476_1_rib2, no gene assigned.
- RF2_mono + RF3_mono.GDP + Rrf_mono + rib_70_elo2_b3476_1_cplx <-> tl_term_b3476_1_rib_cplx2. tl_term_b3476_1_rib_RF2_1, no gene assigned.
- GTP C10H12N5O14P3 + 2 H2O + tl_term_b3476_1_rib_cplx2 -> EF-G.GDP + EF-Tu.GDP + RF2_mono_inact + RF3_mono.GDP_inact + Rrf_mono_inact + b3476 [aa] + b3476_mRNA_2 + GDP C10H12N5O11P2 + 3 H+ + 3 Phosphate + pro2_tRNA + rib_70. tl_term_b3476_1_rib_RF2_2, no gene assigned.
- 30 RF1_mono + 30 RF3_mono.GDP + 30 Rrf_mono + rib_70_elo2_b3476_30_cplx <-> tl_term_b3476_30_rib_cplx. tl_term_b3476_30_rib1, no gene assigned.
- 30 GTP C10H12N5O14P3 + 60 H2O + tl_term_b3476_30_rib_cplx -> 30 EF-G.GDP + 30 EF-Tu.GDP + 30 RF1_mono_inact + 30 RF3_mono.GDP_inact + 30 Rrf_mono_inact + 30 b3476 [aa] + b3476_mRNA_2 + 30 GDP C10H12N5O11P2 + 90 H+ + 90 Phosphate + 30 pro2_tRNA + 30 rib_70. tl_term_b3476_30_rib2, no gene assigned.
- 30 RF2_mono + 30 RF3_mono.GDP + 30 Rrf_mono + rib_70_elo2_b3476_30_cplx <-> tl_term_b3476_30_rib_cplx2. tl_term_b3476_30_rib_RF2_1, no gene assigned.
- 30 GTP C10H12N5O14P3 + 60 H2O + tl_term_b3476_30_rib_cplx2 -> 30 EF-G.GDP + 30 EF-Tu.GDP + 30 RF2_mono_inact + 30 RF3_mono.GDP_inact + 30 Rrf_mono_inact + 30 b3476 [aa] + b3476_mRNA_2 + 30 GDP C10H12N5O11P2 + 90 H+ + 90 Phosphate + 30 pro2_tRNA + 30 rib_70. tl_term_b3476_30_rib_RF2_2, no gene assigned.
- 18 RF1_mono + 18 RF3_mono.GDP + 18 Rrf_mono + rib_70_elo2_b3477_18_cplx <-> tl_term_b3477_18_rib_cplx. tl_term_b3477_18_rib1, no gene assigned.
- 18 GTP C10H12N5O14P3 + 36 H2O + tl_term_b3477_18_rib_cplx -> 18 EF-G.GDP + 18 EF-Tu.GDP + 18 RF1_mono_inact + 18 RF3_mono.GDP_inact + 18 Rrf_mono_inact + 18 ala1_tRNA + 18 b3477 [aa] + b3477_mRNA_2 + 18 GDP C10H12N5O11P2 + 54 H+ + 54 Phosphate + 18 rib_70. tl_term_b3477_18_rib2, no gene assigned.
- b3477_mRNA_2 -> b3477_mRNA_1 + b3477_min_slack + b3477_max_slack. b3477_CONV2, no gene assigned.
- RF1_mono + RF3_mono.GDP + Rrf_mono + rib_70_elo2_b3477_1_cplx <-> tl_term_b3477_1_rib_cplx. tl_term_b3477_1_rib1, no gene assigned.
- GTP C10H12N5O14P3 + 2 H2O + tl_term_b3477_1_rib_cplx -> EF-G.GDP + EF-Tu.GDP + RF1_mono_inact + RF3_mono.GDP_inact + Rrf_mono_inact + ala1_tRNA + b3477 [aa] + b3477_mRNA_2 + GDP C10H12N5O11P2 + 3 H+ + 3 Phosphate + rib_70. tl_term_b3477_1_rib2, no gene assigned.
- 9 RF1_mono + 9 RF3_mono.GDP + 9 Rrf_mono + rib_70_elo2_b3477_9_cplx <-> tl_term_b3477_9_rib_cplx. tl_term_b3477_9_rib1, no gene assigned.
- 9 GTP C10H12N5O14P3 + 18 H2O + tl_term_b3477_9_rib_cplx -> 9 EF-G.GDP + 9 EF-Tu.GDP + 9 RF1_mono_inact + 9 RF3_mono.GDP_inact + 9 Rrf_mono_inact + 9 ala1_tRNA + 9 b3477 [aa] + b3477_mRNA_2 + 9 GDP C10H12N5O11P2 + 27 H+ + 27 Phosphate + 9 rib_70. tl_term_b3477_9_rib2, no gene assigned.
- 16 RF1_mono + 16 RF3_mono.GDP + 16 Rrf_mono + rib_70_elo2_b3478_16_cplx <-> tl_term_b3478_16_rib_cplx. tl_term_b3478_16_rib1, no gene assigned.
- 16 GTP C10H12N5O14P3 + 32 H2O + tl_term_b3478_16_rib_cplx -> 16 EF-G.GDP + 16 EF-Tu.GDP + 16 RF1_mono_inact + 16 RF3_mono.GDP_inact + 16 Rrf_mono_inact + 16 b3478 [aa] + b3478_mRNA_2 + 16 GDP C10H12N5O11P2 + 48 H+ + 16 hisR_tRNA + 48 Phosphate + 16 rib_70. tl_term_b3478_16_rib2, no gene assigned.
- b3478_mRNA_2 -> b3478_mRNA_1 + b3478_min_slack + b3478_max_slack. b3478_CONV2, no gene assigned.
- 16 RF2_mono + 16 RF3_mono.GDP + 16 Rrf_mono + rib_70_elo2_b3478_16_cplx <-> tl_term_b3478_16_rib_cplx2. tl_term_b3478_16_rib_RF2_1, no gene assigned.
- 16 GTP C10H12N5O14P3 + 32 H2O + tl_term_b3478_16_rib_cplx2 -> 16 EF-G.GDP + 16 EF-Tu.GDP + 16 RF2_mono_inact + 16 RF3_mono.GDP_inact + 16 Rrf_mono_inact + 16 b3478 [aa] + b3478_mRNA_2 + 16 GDP C10H12N5O11P2 + 48 H+ + 16 hisR_tRNA + 48 Phosphate + 16 rib_70. tl_term_b3478_16_rib_RF2_2, no gene assigned.
- RF1_mono + RF3_mono.GDP + Rrf_mono + rib_70_elo2_b3478_1_cplx <-> tl_term_b3478_1_rib_cplx. tl_term_b3478_1_rib1, no gene assigned.
- GTP C10H12N5O14P3 + 2 H2O + tl_term_b3478_1_rib_cplx -> EF-G.GDP + EF-Tu.GDP + RF1_mono_inact + RF3_mono.GDP_inact + Rrf_mono_inact + b3478 [aa] + b3478_mRNA_2 + GDP C10H12N5O11P2 + 3 H+ + hisR_tRNA + 3 Phosphate + rib_70. tl_term_b3478_1_rib2, no gene assigned.
- RF2_mono + RF3_mono.GDP + Rrf_mono + rib_70_elo2_b3478_1_cplx <-> tl_term_b3478_1_rib_cplx2. tl_term_b3478_1_rib_RF2_1, no gene assigned.
- GTP C10H12N5O14P3 + 2 H2O + tl_term_b3478_1_rib_cplx2 -> EF-G.GDP + EF-Tu.GDP + RF2_mono_inact + RF3_mono.GDP_inact + Rrf_mono_inact + b3478 [aa] + b3478_mRNA_2 + GDP C10H12N5O11P2 + 3 H+ + hisR_tRNA + 3 Phosphate + rib_70. tl_term_b3478_1_rib_RF2_2, no gene assigned.
- 8 RF1_mono + 8 RF3_mono.GDP + 8 Rrf_mono + rib_70_elo2_b3478_8_cplx <-> tl_term_b3478_8_rib_cplx. tl_term_b3478_8_rib1, no gene assigned.
- 8 GTP C10H12N5O14P3 + 16 H2O + tl_term_b3478_8_rib_cplx -> 8 EF-G.GDP + 8 EF-Tu.GDP + 8 RF1_mono_inact + 8 RF3_mono.GDP_inact + 8 Rrf_mono_inact + 8 b3478 [aa] + b3478_mRNA_2 + 8 GDP C10H12N5O11P2 + 24 H+ + 8 hisR_tRNA + 24 Phosphate + 8 rib_70. tl_term_b3478_8_rib2, no gene assigned.
- 8 RF2_mono + 8 RF3_mono.GDP + 8 Rrf_mono + rib_70_elo2_b3478_8_cplx <-> tl_term_b3478_8_rib_cplx2. tl_term_b3478_8_rib_RF2_1, no gene assigned.
- 8 GTP C10H12N5O14P3 + 16 H2O + tl_term_b3478_8_rib_cplx2 -> 8 EF-G.GDP + 8 EF-Tu.GDP + 8 RF2_mono_inact + 8 RF3_mono.GDP_inact + 8 Rrf_mono_inact + 8 b3478 [aa] + b3478_mRNA_2 + 8 GDP C10H12N5O11P2 + 24 H+ + 8 hisR_tRNA + 24 Phosphate + 8 rib_70. tl_term_b3478_8_rib_RF2_2, no gene assigned.
- 14 RF1_mono + 14 RF3_mono.GDP + 14 Rrf_mono + rib_70_elo2_b3479_14_cplx <-> tl_term_b3479_14_rib_cplx. tl_term_b3479_14_rib1, no gene assigned.
- 14 GTP C10H12N5O14P3 + 28 H2O + tl_term_b3479_14_rib_cplx -> 14 EF-G.GDP + 14 EF-Tu.GDP + 14 RF1_mono_inact + 14 RF3_mono.GDP_inact + 14 Rrf_mono_inact + 14 b3479 [aa] + b3479_mRNA_2 + 14 GDP C10H12N5O11P2 + 42 H+ + 42 Phosphate + 14 rib_70 + 14 serT_tRNA. tl_term_b3479_14_rib2, no gene assigned.
- b3479_mRNA_2 -> b3479_mRNA_1 + b3479_min_slack + b3479_max_slack. b3479_CONV2, no gene assigned.
- RF1_mono + RF3_mono.GDP + Rrf_mono + rib_70_elo2_b3479_1_cplx <-> tl_term_b3479_1_rib_cplx. tl_term_b3479_1_rib1, no gene assigned.
- GTP C10H12N5O14P3 + 2 H2O + tl_term_b3479_1_rib_cplx -> EF-G.GDP + EF-Tu.GDP + RF1_mono_inact + RF3_mono.GDP_inact + Rrf_mono_inact + b3479 [aa] + b3479_mRNA_2 + GDP C10H12N5O11P2 + 3 H+ + 3 Phosphate + rib_70 + serT_tRNA. tl_term_b3479_1_rib2, no gene assigned.
- 7 RF1_mono + 7 RF3_mono.GDP + 7 Rrf_mono + rib_70_elo2_b3479_7_cplx <-> tl_term_b3479_7_rib_cplx. tl_term_b3479_7_rib1, no gene assigned.
- 7 GTP C10H12N5O14P3 + 14 H2O + tl_term_b3479_7_rib_cplx -> 7 EF-G.GDP + 7 EF-Tu.GDP + 7 RF1_mono_inact + 7 RF3_mono.GDP_inact + 7 Rrf_mono_inact + 7 b3479 [aa] + b3479_mRNA_2 + 7 GDP C10H12N5O11P2 + 21 H+ + 21 Phosphate + 7 rib_70 + 7 serT_tRNA. tl_term_b3479_7_rib2, no gene assigned.
- 15 RF1_mono + 15 RF3_mono.GDP + 15 Rrf_mono + rib_70_elo2_b3480_15_cplx <-> tl_term_b3480_15_rib_cplx. tl_term_b3480_15_rib1, no gene assigned.
- 15 GTP C10H12N5O14P3 + 30 H2O + tl_term_b3480_15_rib_cplx -> 15 EF-G.GDP + 15 EF-Tu.GDP + 15 RF1_mono_inact + 15 RF3_mono.GDP_inact + 15 Rrf_mono_inact + 15 b3480 [aa] + b3480_mRNA_2 + 15 GDP C10H12N5O11P2 + 45 H+ + 45 Phosphate + 15 rib_70 + 15 val3_tRNA. tl_term_b3480_15_rib2, no gene assigned.
- b3480_mRNA_2 -> b3480_mRNA_1 + b3480_min_slack + b3480_max_slack. b3480_CONV2, no gene assigned.
- 15 RF2_mono + 15 RF3_mono.GDP + 15 Rrf_mono + rib_70_elo2_b3480_15_cplx <-> tl_term_b3480_15_rib_cplx2. tl_term_b3480_15_rib_RF2_1, no gene assigned.
- 15 GTP C10H12N5O14P3 + 30 H2O + tl_term_b3480_15_rib_cplx2 -> 15 EF-G.GDP + 15 EF-Tu.GDP + 15 RF2_mono_inact + 15 RF3_mono.GDP_inact + 15 Rrf_mono_inact + 15 b3480 [aa] + b3480_mRNA_2 + 15 GDP C10H12N5O11P2 + 45 H+ + 45 Phosphate + 15 rib_70 + 15 val3_tRNA. tl_term_b3480_15_rib_RF2_2, no gene assigned.
- RF1_mono + RF3_mono.GDP + Rrf_mono + rib_70_elo2_b3480_1_cplx <-> tl_term_b3480_1_rib_cplx. tl_term_b3480_1_rib1, no gene assigned.
- GTP C10H12N5O14P3 + 2 H2O + tl_term_b3480_1_rib_cplx -> EF-G.GDP + EF-Tu.GDP + RF1_mono_inact + RF3_mono.GDP_inact + Rrf_mono_inact + b3480 [aa] + b3480_mRNA_2 + GDP C10H12N5O11P2 + 3 H+ + 3 Phosphate + rib_70 + val3_tRNA. tl_term_b3480_1_rib2, no gene assigned.
- RF2_mono + RF3_mono.GDP + Rrf_mono + rib_70_elo2_b3480_1_cplx <-> tl_term_b3480_1_rib_cplx2. tl_term_b3480_1_rib_RF2_1, no gene assigned.
- GTP C10H12N5O14P3 + 2 H2O + tl_term_b3480_1_rib_cplx2 -> EF-G.GDP + EF-Tu.GDP + RF2_mono_inact + RF3_mono.GDP_inact + Rrf_mono_inact + b3480 [aa] + b3480_mRNA_2 + GDP C10H12N5O11P2 + 3 H+ + 3 Phosphate + rib_70 + val3_tRNA. tl_term_b3480_1_rib_RF2_2, no gene assigned.
- 7 RF1_mono + 7 RF3_mono.GDP + 7 Rrf_mono + rib_70_elo2_b3480_7_cplx <-> tl_term_b3480_7_rib_cplx. tl_term_b3480_7_rib1, no gene assigned.
- 7 GTP C10H12N5O14P3 + 14 H2O + tl_term_b3480_7_rib_cplx -> 7 EF-G.GDP + 7 EF-Tu.GDP + 7 RF1_mono_inact + 7 RF3_mono.GDP_inact + 7 Rrf_mono_inact + 7 b3480 [aa] + b3480_mRNA_2 + 7 GDP C10H12N5O11P2 + 21 H+ + 21 Phosphate + 7 rib_70 + 7 val3_tRNA. tl_term_b3480_7_rib2, no gene assigned.
- 7 RF2_mono + 7 RF3_mono.GDP + 7 Rrf_mono + rib_70_elo2_b3480_7_cplx <-> tl_term_b3480_7_rib_cplx2. tl_term_b3480_7_rib_RF2_1, no gene assigned.
- 7 GTP C10H12N5O14P3 + 14 H2O + tl_term_b3480_7_rib_cplx2 -> 7 EF-G.GDP + 7 EF-Tu.GDP + 7 RF2_mono_inact + 7 RF3_mono.GDP_inact + 7 Rrf_mono_inact + 7 b3480 [aa] + b3480_mRNA_2 + 7 GDP C10H12N5O11P2 + 21 H+ + 21 Phosphate + 7 rib_70 + 7 val3_tRNA. tl_term_b3480_7_rib_RF2_2, no gene assigned.
- RF1_mono + RF3_mono.GDP + Rrf_mono + rib_70_elo2_b3481_1_cplx <-> tl_term_b3481_1_rib_cplx. tl_term_b3481_1_rib1, no gene assigned.
- GTP C10H12N5O14P3 + 2 H2O + tl_term_b3481_1_rib_cplx -> EF-G.GDP + EF-Tu.GDP + RF1_mono_inact + RF3_mono.GDP_inact + Rrf_mono_inact + asp1_tRNA + b3481 [aa] + b3481_mRNA_2 + GDP C10H12N5O11P2 + 3 H+ + 3 Phosphate + rib_70. tl_term_b3481_1_rib2, no gene assigned.
- b3481_mRNA_2 -> b3481_mRNA_1 + b3481_min_slack + b3481_max_slack. b3481_CONV2, no gene assigned.
- 3 RF1_mono + 3 RF3_mono.GDP + 3 Rrf_mono + rib_70_elo2_b3481_3_cplx <-> tl_term_b3481_3_rib_cplx. tl_term_b3481_3_rib1, no gene assigned.
- 3 GTP C10H12N5O14P3 + 6 H2O + tl_term_b3481_3_rib_cplx -> 3 EF-G.GDP + 3 EF-Tu.GDP + 3 RF1_mono_inact + 3 RF3_mono.GDP_inact + 3 Rrf_mono_inact + 3 asp1_tRNA + 3 b3481 [aa] + b3481_mRNA_2 + 3 GDP C10H12N5O11P2 + 9 H+ + 9 Phosphate + 3 rib_70. tl_term_b3481_3_rib2, no gene assigned.
- 7 RF1_mono + 7 RF3_mono.GDP + 7 Rrf_mono + rib_70_elo2_b3481_7_cplx <-> tl_term_b3481_7_rib_cplx. tl_term_b3481_7_rib1, no gene assigned.
- 7 GTP C10H12N5O14P3 + 14 H2O + tl_term_b3481_7_rib_cplx -> 7 EF-G.GDP + 7 EF-Tu.GDP + 7 RF1_mono_inact + 7 RF3_mono.GDP_inact + 7 Rrf_mono_inact + 7 asp1_tRNA + 7 b3481 [aa] + b3481_mRNA_2 + 7 GDP C10H12N5O11P2 + 21 H+ + 21 Phosphate + 7 rib_70. tl_term_b3481_7_rib2, no gene assigned.
- 14 RF1_mono + 14 RF3_mono.GDP + 14 Rrf_mono + rib_70_elo2_b3493_14_cplx <-> tl_term_b3493_14_rib_cplx. tl_term_b3493_14_rib1, no gene assigned.
- 14 GTP C10H12N5O14P3 + 28 H2O + tl_term_b3493_14_rib_cplx -> 14 EF-G.GDP + 14 EF-Tu.GDP + 14 RF1_mono_inact + 14 RF3_mono.GDP_inact + 14 Rrf_mono_inact + 14 b3493 [aa] + b3493_mRNA_2 + 14 GDP C10H12N5O11P2 + 42 H+ + 14 leu1_tRNA + 42 Phosphate + 14 rib_70. tl_term_b3493_14_rib2, no gene assigned.
- b3493_mRNA_2 -> b3493_mRNA_1 + b3493_min_slack + b3493_max_slack. b3493_CONV2, no gene assigned.
- 14 RF2_mono + 14 RF3_mono.GDP + 14 Rrf_mono + rib_70_elo2_b3493_14_cplx <-> tl_term_b3493_14_rib_cplx2. tl_term_b3493_14_rib_RF2_1, no gene assigned.
- 14 GTP C10H12N5O14P3 + 28 H2O + tl_term_b3493_14_rib_cplx2 -> 14 EF-G.GDP + 14 EF-Tu.GDP + 14 RF2_mono_inact + 14 RF3_mono.GDP_inact + 14 Rrf_mono_inact + 14 b3493 [aa] + b3493_mRNA_2 + 14 GDP C10H12N5O11P2 + 42 H+ + 14 leu1_tRNA + 42 Phosphate + 14 rib_70. tl_term_b3493_14_rib_RF2_2, no gene assigned.
- RF1_mono + RF3_mono.GDP + Rrf_mono + rib_70_elo2_b3493_1_cplx <-> tl_term_b3493_1_rib_cplx. tl_term_b3493_1_rib1, no gene assigned.
- GTP C10H12N5O14P3 + 2 H2O + tl_term_b3493_1_rib_cplx -> EF-G.GDP + EF-Tu.GDP + RF1_mono_inact + RF3_mono.GDP_inact + Rrf_mono_inact + b3493 [aa] + b3493_mRNA_2 + GDP C10H12N5O11P2 + 3 H+ + leu1_tRNA + 3 Phosphate + rib_70. tl_term_b3493_1_rib2, no gene assigned.
- RF2_mono + RF3_mono.GDP + Rrf_mono + rib_70_elo2_b3493_1_cplx <-> tl_term_b3493_1_rib_cplx2. tl_term_b3493_1_rib_RF2_1, no gene assigned.
- GTP C10H12N5O14P3 + 2 H2O + tl_term_b3493_1_rib_cplx2 -> EF-G.GDP + EF-Tu.GDP + RF2_mono_inact + RF3_mono.GDP_inact + Rrf_mono_inact + b3493 [aa] + b3493_mRNA_2 + GDP C10H12N5O11P2 + 3 H+ + leu1_tRNA + 3 Phosphate + rib_70. tl_term_b3493_1_rib_RF2_2, no gene assigned.
- 29 RF1_mono + 29 RF3_mono.GDP + 29 Rrf_mono + rib_70_elo2_b3493_29_cplx <-> tl_term_b3493_29_rib_cplx. tl_term_b3493_29_rib1, no gene assigned.
- 29 GTP C10H12N5O14P3 + 58 H2O + tl_term_b3493_29_rib_cplx -> 29 EF-G.GDP + 29 EF-Tu.GDP + 29 RF1_mono_inact + 29 RF3_mono.GDP_inact + 29 Rrf_mono_inact + 29 b3493 [aa] + b3493_mRNA_2 + 29 GDP C10H12N5O11P2 + 87 H+ + 29 leu1_tRNA + 87 Phosphate + 29 rib_70. tl_term_b3493_29_rib2, no gene assigned.
- 29 RF2_mono + 29 RF3_mono.GDP + 29 Rrf_mono + rib_70_elo2_b3493_29_cplx <-> tl_term_b3493_29_rib_cplx2. tl_term_b3493_29_rib_RF2_1, no gene assigned.
- 29 GTP C10H12N5O14P3 + 58 H2O + tl_term_b3493_29_rib_cplx2 -> 29 EF-G.GDP + 29 EF-Tu.GDP + 29 RF2_mono_inact + 29 RF3_mono.GDP_inact + 29 Rrf_mono_inact + 29 b3493 [aa] + b3493_mRNA_2 + 29 GDP C10H12N5O11P2 + 87 H+ + 29 leu1_tRNA + 87 Phosphate + 29 rib_70. tl_term_b3493_29_rib_RF2_2, no gene assigned.
- 13 RF1_mono + 13 RF3_mono.GDP + 13 Rrf_mono + rib_70_elo2_b3500_13_cplx <-> tl_term_b3500_13_rib_cplx. tl_term_b3500_13_rib1, no gene assigned.
- 13 GTP C10H12N5O14P3 + 26 H2O + tl_term_b3500_13_rib_cplx -> 13 EF-G.GDP + 13 EF-Tu.GDP + 13 RF1_mono_inact + 13 RF3_mono.GDP_inact + 13 Rrf_mono_inact + 13 arg1_tRNA + 13 b3500 [aa] + b3500_mRNA_2 + 13 GDP C10H12N5O11P2 + 39 H+ + 39 Phosphate + 13 rib_70. tl_term_b3500_13_rib2, no gene assigned.
- b3500_mRNA_2 -> b3500_mRNA_1 + b3500_min_slack + b3500_max_slack. b3500_CONV2, no gene assigned.
- 13 RF2_mono + 13 RF3_mono.GDP + 13 Rrf_mono + rib_70_elo2_b3500_13_cplx <-> tl_term_b3500_13_rib_cplx2. tl_term_b3500_13_rib_RF2_1, no gene assigned.
- 13 GTP C10H12N5O14P3 + 26 H2O + tl_term_b3500_13_rib_cplx2 -> 13 EF-G.GDP + 13 EF-Tu.GDP + 13 RF2_mono_inact + 13 RF3_mono.GDP_inact + 13 Rrf_mono_inact + 13 arg1_tRNA + 13 b3500 [aa] + b3500_mRNA_2 + 13 GDP C10H12N5O11P2 + 39 H+ + 39 Phosphate + 13 rib_70. tl_term_b3500_13_rib_RF2_2, no gene assigned.
- RF1_mono + RF3_mono.GDP + Rrf_mono + rib_70_elo2_b3500_1_cplx <-> tl_term_b3500_1_rib_cplx. tl_term_b3500_1_rib1, no gene assigned.
- GTP C10H12N5O14P3 + 2 H2O + tl_term_b3500_1_rib_cplx -> EF-G.GDP + EF-Tu.GDP + RF1_mono_inact + RF3_mono.GDP_inact + Rrf_mono_inact + arg1_tRNA + b3500 [aa] + b3500_mRNA_2 + GDP C10H12N5O11P2 + 3 H+ + 3 Phosphate + rib_70. tl_term_b3500_1_rib2, no gene assigned.
- RF2_mono + RF3_mono.GDP + Rrf_mono + rib_70_elo2_b3500_1_cplx <-> tl_term_b3500_1_rib_cplx2. tl_term_b3500_1_rib_RF2_1, no gene assigned.
- GTP C10H12N5O14P3 + 2 H2O + tl_term_b3500_1_rib_cplx2 -> EF-G.GDP + EF-Tu.GDP + RF2_mono_inact + RF3_mono.GDP_inact + Rrf_mono_inact + arg1_tRNA + b3500 [aa] + b3500_mRNA_2 + GDP C10H12N5O11P2 + 3 H+ + 3 Phosphate + rib_70. tl_term_b3500_1_rib_RF2_2, no gene assigned.
- 26 RF1_mono + 26 RF3_mono.GDP + 26 Rrf_mono + rib_70_elo2_b3500_26_cplx <-> tl_term_b3500_26_rib_cplx. tl_term_b3500_26_rib1, no gene assigned.
- 26 GTP C10H12N5O14P3 + 52 H2O + tl_term_b3500_26_rib_cplx -> 26 EF-G.GDP + 26 EF-Tu.GDP + 26 RF1_mono_inact + 26 RF3_mono.GDP_inact + 26 Rrf_mono_inact + 26 arg1_tRNA + 26 b3500 [aa] + b3500_mRNA_2 + 26 GDP C10H12N5O11P2 + 78 H+ + 78 Phosphate + 26 rib_70. tl_term_b3500_26_rib2, no gene assigned.
- 26 RF2_mono + 26 RF3_mono.GDP + 26 Rrf_mono + rib_70_elo2_b3500_26_cplx <-> tl_term_b3500_26_rib_cplx2. tl_term_b3500_26_rib_RF2_1, no gene assigned.
- 26 GTP C10H12N5O14P3 + 52 H2O + tl_term_b3500_26_rib_cplx2 -> 26 EF-G.GDP + 26 EF-Tu.GDP + 26 RF2_mono_inact + 26 RF3_mono.GDP_inact + 26 Rrf_mono_inact + 26 arg1_tRNA + 26 b3500 [aa] + b3500_mRNA_2 + 26 GDP C10H12N5O11P2 + 78 H+ + 78 Phosphate + 26 rib_70. tl_term_b3500_26_rib_RF2_2, no gene assigned.
- RF1_mono + RF3_mono.GDP + Rrf_mono + rib_70_elo2_b3501_1_cplx <-> tl_term_b3501_1_rib_cplx. tl_term_b3501_1_rib1, no gene assigned.
- GTP C10H12N5O14P3 + 2 H2O + tl_term_b3501_1_rib_cplx -> EF-G.GDP + EF-Tu.GDP + RF1_mono_inact + RF3_mono.GDP_inact + Rrf_mono_inact + b3501 [aa] + b3501_mRNA_2 + GDP C10H12N5O11P2 + 3 H+ + 3 Phosphate + rib_70 + serV_tRNA. tl_term_b3501_1_rib2, no gene assigned.
- b3501_mRNA_2 -> b3501_mRNA_1 + b3501_min_slack + b3501_max_slack. b3501_CONV2, no gene assigned.
- RF2_mono + RF3_mono.GDP + Rrf_mono + rib_70_elo2_b3501_1_cplx <-> tl_term_b3501_1_rib_cplx2. tl_term_b3501_1_rib_RF2_1, no gene assigned.
- GTP C10H12N5O14P3 + 2 H2O + tl_term_b3501_1_rib_cplx2 -> EF-G.GDP + EF-Tu.GDP + RF2_mono_inact + RF3_mono.GDP_inact + Rrf_mono_inact + b3501 [aa] + b3501_mRNA_2 + GDP C10H12N5O11P2 + 3 H+ + 3 Phosphate + rib_70 + serV_tRNA. tl_term_b3501_1_rib_RF2_2, no gene assigned.
- 3 RF1_mono + 3 RF3_mono.GDP + 3 Rrf_mono + rib_70_elo2_b3501_3_cplx <-> tl_term_b3501_3_rib_cplx. tl_term_b3501_3_rib1, no gene assigned.
- 3 GTP C10H12N5O14P3 + 6 H2O + tl_term_b3501_3_rib_cplx -> 3 EF-G.GDP + 3 EF-Tu.GDP + 3 RF1_mono_inact + 3 RF3_mono.GDP_inact + 3 Rrf_mono_inact + 3 b3501 [aa] + b3501_mRNA_2 + 3 GDP C10H12N5O11P2 + 9 H+ + 9 Phosphate + 3 rib_70 + 3 serV_tRNA. tl_term_b3501_3_rib2, no gene assigned.
- 3 RF2_mono + 3 RF3_mono.GDP + 3 Rrf_mono + rib_70_elo2_b3501_3_cplx <-> tl_term_b3501_3_rib_cplx2. tl_term_b3501_3_rib_RF2_1, no gene assigned.
- 3 GTP C10H12N5O14P3 + 6 H2O + tl_term_b3501_3_rib_cplx2 -> 3 EF-G.GDP + 3 EF-Tu.GDP + 3 RF2_mono_inact + 3 RF3_mono.GDP_inact + 3 Rrf_mono_inact + 3 b3501 [aa] + b3501_mRNA_2 + 3 GDP C10H12N5O11P2 + 9 H+ + 9 Phosphate + 3 rib_70 + 3 serV_tRNA. tl_term_b3501_3_rib_RF2_2, no gene assigned.
- 6 RF1_mono + 6 RF3_mono.GDP + 6 Rrf_mono + rib_70_elo2_b3501_6_cplx <-> tl_term_b3501_6_rib_cplx. tl_term_b3501_6_rib1, no gene assigned.
- 6 GTP C10H12N5O14P3 + 12 H2O + tl_term_b3501_6_rib_cplx -> 6 EF-G.GDP + 6 EF-Tu.GDP + 6 RF1_mono_inact + 6 RF3_mono.GDP_inact + 6 Rrf_mono_inact + 6 b3501 [aa] + b3501_mRNA_2 + 6 GDP C10H12N5O11P2 + 18 H+ + 18 Phosphate + 6 rib_70 + 6 serV_tRNA. tl_term_b3501_6_rib2, no gene assigned.
- 6 RF2_mono + 6 RF3_mono.GDP + 6 Rrf_mono + rib_70_elo2_b3501_6_cplx <-> tl_term_b3501_6_rib_cplx2. tl_term_b3501_6_rib_RF2_1, no gene assigned.
- 6 GTP C10H12N5O14P3 + 12 H2O + tl_term_b3501_6_rib_cplx2 -> 6 EF-G.GDP + 6 EF-Tu.GDP + 6 RF2_mono_inact + 6 RF3_mono.GDP_inact + 6 Rrf_mono_inact + 6 b3501 [aa] + b3501_mRNA_2 + 6 GDP C10H12N5O11P2 + 18 H+ + 18 Phosphate + 6 rib_70 + 6 serV_tRNA. tl_term_b3501_6_rib_RF2_2, no gene assigned.
- 12 RF1_mono + 12 RF3_mono.GDP + 12 Rrf_mono + rib_70_elo2_b3502_12_cplx <-> tl_term_b3502_12_rib_cplx. tl_term_b3502_12_rib1, no gene assigned.
- 12 GTP C10H12N5O14P3 + 24 H2O + tl_term_b3502_12_rib_cplx -> 12 EF-G.GDP + 12 EF-Tu.GDP + 12 RF1_mono_inact + 12 RF3_mono.GDP_inact + 12 Rrf_mono_inact + 12 b3502 [aa] + b3502_mRNA_2 + 12 GDP C10H12N5O11P2 + 36 H+ + 12 leu2_tRNA + 36 Phosphate + 12 rib_70. tl_term_b3502_12_rib2, no gene assigned.
- b3502_mRNA_2 -> b3502_mRNA_1 + b3502_min_slack + b3502_max_slack. b3502_CONV2, no gene assigned.
- 12 RF2_mono + 12 RF3_mono.GDP + 12 Rrf_mono + rib_70_elo2_b3502_12_cplx <-> tl_term_b3502_12_rib_cplx2. tl_term_b3502_12_rib_RF2_1, no gene assigned.
- 12 GTP C10H12N5O14P3 + 24 H2O + tl_term_b3502_12_rib_cplx2 -> 12 EF-G.GDP + 12 EF-Tu.GDP + 12 RF2_mono_inact + 12 RF3_mono.GDP_inact + 12 Rrf_mono_inact + 12 b3502 [aa] + b3502_mRNA_2 + 12 GDP C10H12N5O11P2 + 36 H+ + 12 leu2_tRNA + 36 Phosphate + 12 rib_70. tl_term_b3502_12_rib_RF2_2, no gene assigned.
- RF1_mono + RF3_mono.GDP + Rrf_mono + rib_70_elo2_b3502_1_cplx <-> tl_term_b3502_1_rib_cplx. tl_term_b3502_1_rib1, no gene assigned.
- GTP C10H12N5O14P3 + 2 H2O + tl_term_b3502_1_rib_cplx -> EF-G.GDP + EF-Tu.GDP + RF1_mono_inact + RF3_mono.GDP_inact + Rrf_mono_inact + b3502 [aa] + b3502_mRNA_2 + GDP C10H12N5O11P2 + 3 H+ + leu2_tRNA + 3 Phosphate + rib_70. tl_term_b3502_1_rib2, no gene assigned.
- RF2_mono + RF3_mono.GDP + Rrf_mono + rib_70_elo2_b3502_1_cplx <-> tl_term_b3502_1_rib_cplx2. tl_term_b3502_1_rib_RF2_1, no gene assigned.
- GTP C10H12N5O14P3 + 2 H2O + tl_term_b3502_1_rib_cplx2 -> EF-G.GDP + EF-Tu.GDP + RF2_mono_inact + RF3_mono.GDP_inact + Rrf_mono_inact + b3502 [aa] + b3502_mRNA_2 + GDP C10H12N5O11P2 + 3 H+ + leu2_tRNA + 3 Phosphate + rib_70. tl_term_b3502_1_rib_RF2_2, no gene assigned.
- 25 RF1_mono + 25 RF3_mono.GDP + 25 Rrf_mono + rib_70_elo2_b3502_25_cplx <-> tl_term_b3502_25_rib_cplx. tl_term_b3502_25_rib1, no gene assigned.
- 25 GTP C10H12N5O14P3 + 50 H2O + tl_term_b3502_25_rib_cplx -> 25 EF-G.GDP + 25 EF-Tu.GDP + 25 RF1_mono_inact + 25 RF3_mono.GDP_inact + 25 Rrf_mono_inact + 25 b3502 [aa] + b3502_mRNA_2 + 25 GDP C10H12N5O11P2 + 75 H+ + 25 leu2_tRNA + 75 Phosphate + 25 rib_70. tl_term_b3502_25_rib2, no gene assigned.
- 25 RF2_mono + 25 RF3_mono.GDP + 25 Rrf_mono + rib_70_elo2_b3502_25_cplx <-> tl_term_b3502_25_rib_cplx2. tl_term_b3502_25_rib_RF2_1, no gene assigned.
- 25 GTP C10H12N5O14P3 + 50 H2O + tl_term_b3502_25_rib_cplx2 -> 25 EF-G.GDP + 25 EF-Tu.GDP + 25 RF2_mono_inact + 25 RF3_mono.GDP_inact + 25 Rrf_mono_inact + 25 b3502 [aa] + b3502_mRNA_2 + 25 GDP C10H12N5O11P2 + 75 H+ + 25 leu2_tRNA + 75 Phosphate + 25 rib_70. tl_term_b3502_25_rib_RF2_2, no gene assigned.
- RF1_mono + RF3_mono.GDP + Rrf_mono + rib_70_elo2_b3503_1_cplx <-> tl_term_b3503_1_rib_cplx. tl_term_b3503_1_rib1, no gene assigned.
- GTP C10H12N5O14P3 + 2 H2O + tl_term_b3503_1_rib_cplx -> EF-G.GDP + EF-Tu.GDP + RF1_mono_inact + RF3_mono.GDP_inact + Rrf_mono_inact + b3503 [aa] + b3503_mRNA_2 + GDP C10H12N5O11P2 + 3 H+ + lys1_tRNA + 3 Phosphate + rib_70. tl_term_b3503_1_rib2, no gene assigned.
- b3503_mRNA_2 -> b3503_mRNA_1 + b3503_min_slack + b3503_max_slack. b3503_CONV2, no gene assigned.
- RF2_mono + RF3_mono.GDP + Rrf_mono + rib_70_elo2_b3503_1_cplx <-> tl_term_b3503_1_rib_cplx2. tl_term_b3503_1_rib_RF2_1, no gene assigned.
- GTP C10H12N5O14P3 + 2 H2O + tl_term_b3503_1_rib_cplx2 -> EF-G.GDP + EF-Tu.GDP + RF2_mono_inact + RF3_mono.GDP_inact + Rrf_mono_inact + b3503 [aa] + b3503_mRNA_2 + GDP C10H12N5O11P2 + 3 H+ + lys1_tRNA + 3 Phosphate + rib_70. tl_term_b3503_1_rib_RF2_2, no gene assigned.
- 4 RF1_mono + 4 RF3_mono.GDP + 4 Rrf_mono + rib_70_elo2_b3503_4_cplx <-> tl_term_b3503_4_rib_cplx. tl_term_b3503_4_rib1, no gene assigned.
- 4 GTP C10H12N5O14P3 + 8 H2O + tl_term_b3503_4_rib_cplx -> 4 EF-G.GDP + 4 EF-Tu.GDP + 4 RF1_mono_inact + 4 RF3_mono.GDP_inact + 4 Rrf_mono_inact + 4 b3503 [aa] + b3503_mRNA_2 + 4 GDP C10H12N5O11P2 + 12 H+ + 4 lys1_tRNA + 12 Phosphate + 4 rib_70. tl_term_b3503_4_rib2, no gene assigned.
- 4 RF2_mono + 4 RF3_mono.GDP + 4 Rrf_mono + rib_70_elo2_b3503_4_cplx <-> tl_term_b3503_4_rib_cplx2. tl_term_b3503_4_rib_RF2_1, no gene assigned.
- 4 GTP C10H12N5O14P3 + 8 H2O + tl_term_b3503_4_rib_cplx2 -> 4 EF-G.GDP + 4 EF-Tu.GDP + 4 RF2_mono_inact + 4 RF3_mono.GDP_inact + 4 Rrf_mono_inact + 4 b3503 [aa] + b3503_mRNA_2 + 4 GDP C10H12N5O11P2 + 12 H+ + 4 lys1_tRNA + 12 Phosphate + 4 rib_70. tl_term_b3503_4_rib_RF2_2, no gene assigned.
- 8 RF1_mono + 8 RF3_mono.GDP + 8 Rrf_mono + rib_70_elo2_b3503_8_cplx <-> tl_term_b3503_8_rib_cplx. tl_term_b3503_8_rib1, no gene assigned.
- 8 GTP C10H12N5O14P3 + 16 H2O + tl_term_b3503_8_rib_cplx -> 8 EF-G.GDP + 8 EF-Tu.GDP + 8 RF1_mono_inact + 8 RF3_mono.GDP_inact + 8 Rrf_mono_inact + 8 b3503 [aa] + b3503_mRNA_2 + 8 GDP C10H12N5O11P2 + 24 H+ + 8 lys1_tRNA + 24 Phosphate + 8 rib_70. tl_term_b3503_8_rib2, no gene assigned.
- 8 RF2_mono + 8 RF3_mono.GDP + 8 Rrf_mono + rib_70_elo2_b3503_8_cplx <-> tl_term_b3503_8_rib_cplx2. tl_term_b3503_8_rib_RF2_1, no gene assigned.
- 8 GTP C10H12N5O14P3 + 16 H2O + tl_term_b3503_8_rib_cplx2 -> 8 EF-G.GDP + 8 EF-Tu.GDP + 8 RF2_mono_inact + 8 RF3_mono.GDP_inact + 8 Rrf_mono_inact + 8 b3503 [aa] + b3503_mRNA_2 + 8 GDP C10H12N5O11P2 + 24 H+ + 8 lys1_tRNA + 24 Phosphate + 8 rib_70. tl_term_b3503_8_rib_RF2_2, no gene assigned.
- 16 RF2_mono + 16 RF3_mono.GDP + 16 Rrf_mono + rib_70_elo2_b3516_16_cplx <-> tl_term_b3516_16_rib_cplx. tl_term_b3516_16_rib1, no gene assigned.
- 16 GTP C10H12N5O14P3 + 32 H2O + tl_term_b3516_16_rib_cplx -> 16 EF-G.GDP + 16 EF-Tu.GDP + 16 RF2_mono_inact + 16 RF3_mono.GDP_inact + 16 Rrf_mono_inact + 16 b3516 [aa] + b3516_mRNA_2 + 16 GDP C10H12N5O11P2 + 48 H+ + 16 leuZ_tRNA + 48 Phosphate + 16 rib_70. tl_term_b3516_16_rib2, no gene assigned.
- b3516_mRNA_2 -> b3516_mRNA_1 + b3516_min_slack + b3516_max_slack. b3516_CONV2, no gene assigned.
- RF2_mono + RF3_mono.GDP + Rrf_mono + rib_70_elo2_b3516_1_cplx <-> tl_term_b3516_1_rib_cplx. tl_term_b3516_1_rib1, no gene assigned.
- GTP C10H12N5O14P3 + 2 H2O + tl_term_b3516_1_rib_cplx -> EF-G.GDP + EF-Tu.GDP + RF2_mono_inact + RF3_mono.GDP_inact + Rrf_mono_inact + b3516 [aa] + b3516_mRNA_2 + GDP C10H12N5O11P2 + 3 H+ + leuZ_tRNA + 3 Phosphate + rib_70. tl_term_b3516_1_rib2, no gene assigned.
- 8 RF2_mono + 8 RF3_mono.GDP + 8 Rrf_mono + rib_70_elo2_b3516_8_cplx <-> tl_term_b3516_8_rib_cplx. tl_term_b3516_8_rib1, no gene assigned.
- 8 GTP C10H12N5O14P3 + 16 H2O + tl_term_b3516_8_rib_cplx -> 8 EF-G.GDP + 8 EF-Tu.GDP + 8 RF2_mono_inact + 8 RF3_mono.GDP_inact + 8 Rrf_mono_inact + 8 b3516 [aa] + b3516_mRNA_2 + 8 GDP C10H12N5O11P2 + 24 H+ + 8 leuZ_tRNA + 24 Phosphate + 8 rib_70. tl_term_b3516_8_rib2, no gene assigned.
- 13 RF1_mono + 13 RF3_mono.GDP + 13 Rrf_mono + rib_70_elo2_b3517_13_cplx <-> tl_term_b3517_13_rib_cplx. tl_term_b3517_13_rib1, no gene assigned.
- 13 GTP C10H12N5O14P3 + 26 H2O + tl_term_b3517_13_rib_cplx -> 13 EF-G.GDP + 13 EF-Tu.GDP + 13 RF1_mono_inact + 13 RF3_mono.GDP_inact + 13 Rrf_mono_inact + 13 b3517 [aa] + b3517_mRNA_2 + 13 GDP C10H12N5O11P2 + 39 H+ + 39 Phosphate + 13 rib_70 + 13 thr1_tRNA. tl_term_b3517_13_rib2, no gene assigned.
- b3517_mRNA_2 -> b3517_mRNA_1 + b3517_min_slack + b3517_max_slack. b3517_CONV2, no gene assigned.
- RF1_mono + RF3_mono.GDP + Rrf_mono + rib_70_elo2_b3517_1_cplx <-> tl_term_b3517_1_rib_cplx. tl_term_b3517_1_rib1, no gene assigned.
- GTP C10H12N5O14P3 + 2 H2O + tl_term_b3517_1_rib_cplx -> EF-G.GDP + EF-Tu.GDP + RF1_mono_inact + RF3_mono.GDP_inact + Rrf_mono_inact + b3517 [aa] + b3517_mRNA_2 + GDP C10H12N5O11P2 + 3 H+ + 3 Phosphate + rib_70 + thr1_tRNA. tl_term_b3517_1_rib2, no gene assigned.
- 27 RF1_mono + 27 RF3_mono.GDP + 27 Rrf_mono + rib_70_elo2_b3517_27_cplx <-> tl_term_b3517_27_rib_cplx. tl_term_b3517_27_rib1, no gene assigned.
- 27 GTP C10H12N5O14P3 + 54 H2O + tl_term_b3517_27_rib_cplx -> 27 EF-G.GDP + 27 EF-Tu.GDP + 27 RF1_mono_inact + 27 RF3_mono.GDP_inact + 27 Rrf_mono_inact + 27 b3517 [aa] + b3517_mRNA_2 + 27 GDP C10H12N5O11P2 + 81 H+ + 81 Phosphate + 27 rib_70 + 27 thr1_tRNA. tl_term_b3517_27_rib2, no gene assigned.
- 16 RF1_mono + 16 RF3_mono.GDP + 16 Rrf_mono + rib_70_elo2_b3519_16_cplx <-> tl_term_b3519_16_rib_cplx. tl_term_b3519_16_rib1, no gene assigned.
- 16 GTP C10H12N5O14P3 + 32 H2O + tl_term_b3519_16_rib_cplx -> 16 EF-G.GDP + 16 EF-Tu.GDP + 16 RF1_mono_inact + 16 RF3_mono.GDP_inact + 16 Rrf_mono_inact + 16 b3519 [aa] + b3519_mRNA_2 + 16 GDP C10H12N5O11P2 + 48 H+ + 48 Phosphate + 16 proM_tRNA + 16 rib_70. tl_term_b3519_16_rib2, no gene assigned.
- b3519_mRNA_2 -> b3519_mRNA_1 + b3519_min_slack + b3519_max_slack. b3519_CONV2, no gene assigned.
- 16 RF2_mono + 16 RF3_mono.GDP + 16 Rrf_mono + rib_70_elo2_b3519_16_cplx <-> tl_term_b3519_16_rib_cplx2. tl_term_b3519_16_rib_RF2_1, no gene assigned.
- 16 GTP C10H12N5O14P3 + 32 H2O + tl_term_b3519_16_rib_cplx2 -> 16 EF-G.GDP + 16 EF-Tu.GDP + 16 RF2_mono_inact + 16 RF3_mono.GDP_inact + 16 Rrf_mono_inact + 16 b3519 [aa] + b3519_mRNA_2 + 16 GDP C10H12N5O11P2 + 48 H+ + 48 Phosphate + 16 proM_tRNA + 16 rib_70. tl_term_b3519_16_rib_RF2_2, no gene assigned.
- RF1_mono + RF3_mono.GDP + Rrf_mono + rib_70_elo2_b3519_1_cplx <-> tl_term_b3519_1_rib_cplx. tl_term_b3519_1_rib1, no gene assigned.
- GTP C10H12N5O14P3 + 2 H2O + tl_term_b3519_1_rib_cplx -> EF-G.GDP + EF-Tu.GDP + RF1_mono_inact + RF3_mono.GDP_inact + Rrf_mono_inact + b3519 [aa] + b3519_mRNA_2 + GDP C10H12N5O11P2 + 3 H+ + 3 Phosphate + proM_tRNA + rib_70. tl_term_b3519_1_rib2, no gene assigned.
- RF2_mono + RF3_mono.GDP + Rrf_mono + rib_70_elo2_b3519_1_cplx <-> tl_term_b3519_1_rib_cplx2. tl_term_b3519_1_rib_RF2_1, no gene assigned.
- GTP C10H12N5O14P3 + 2 H2O + tl_term_b3519_1_rib_cplx2 -> EF-G.GDP + EF-Tu.GDP + RF2_mono_inact + RF3_mono.GDP_inact + Rrf_mono_inact + b3519 [aa] + b3519_mRNA_2 + GDP C10H12N5O11P2 + 3 H+ + 3 Phosphate + proM_tRNA + rib_70. tl_term_b3519_1_rib_RF2_2, no gene assigned.
- 32 RF1_mono + 32 RF3_mono.GDP + 32 Rrf_mono + rib_70_elo2_b3519_32_cplx <-> tl_term_b3519_32_rib_cplx. tl_term_b3519_32_rib1, no gene assigned.
- 32 GTP C10H12N5O14P3 + 64 H2O + tl_term_b3519_32_rib_cplx -> 32 EF-G.GDP + 32 EF-Tu.GDP + 32 RF1_mono_inact + 32 RF3_mono.GDP_inact + 32 Rrf_mono_inact + 32 b3519 [aa] + b3519_mRNA_2 + 32 GDP C10H12N5O11P2 + 96 H+ + 96 Phosphate + 32 proM_tRNA + 32 rib_70. tl_term_b3519_32_rib2, no gene assigned.
- 32 RF2_mono + 32 RF3_mono.GDP + 32 Rrf_mono + rib_70_elo2_b3519_32_cplx <-> tl_term_b3519_32_rib_cplx2. tl_term_b3519_32_rib_RF2_1, no gene assigned.
- 32 GTP C10H12N5O14P3 + 64 H2O + tl_term_b3519_32_rib_cplx2 -> 32 EF-G.GDP + 32 EF-Tu.GDP + 32 RF2_mono_inact + 32 RF3_mono.GDP_inact + 32 Rrf_mono_inact + 32 b3519 [aa] + b3519_mRNA_2 + 32 GDP C10H12N5O11P2 + 96 H+ + 96 Phosphate + 32 proM_tRNA + 32 rib_70. tl_term_b3519_32_rib_RF2_2, no gene assigned.
- 18 RF1_mono + 18 RF3_mono.GDP + 18 Rrf_mono + rib_70_elo2_b3526_18_cplx <-> tl_term_b3526_18_rib_cplx. tl_term_b3526_18_rib1, no gene assigned.
- 18 GTP C10H12N5O14P3 + 36 H2O + tl_term_b3526_18_rib_cplx -> 18 EF-G.GDP + 18 EF-Tu.GDP + 18 RF1_mono_inact + 18 RF3_mono.GDP_inact + 18 Rrf_mono_inact + 18 ala1_tRNA + 18 b3526 [aa] + b3526_mRNA_2 + 18 GDP C10H12N5O11P2 + 54 H+ + 54 Phosphate + 18 rib_70. tl_term_b3526_18_rib2, no gene assigned.
- b3526_mRNA_2 -> b3526_mRNA_1 + b3526_min_slack + b3526_max_slack. b3526_CONV2, no gene assigned.
- 18 RF2_mono + 18 RF3_mono.GDP + 18 Rrf_mono + rib_70_elo2_b3526_18_cplx <-> tl_term_b3526_18_rib_cplx2. tl_term_b3526_18_rib_RF2_1, no gene assigned.
- 18 GTP C10H12N5O14P3 + 36 H2O + tl_term_b3526_18_rib_cplx2 -> 18 EF-G.GDP + 18 EF-Tu.GDP + 18 RF2_mono_inact + 18 RF3_mono.GDP_inact + 18 Rrf_mono_inact + 18 ala1_tRNA + 18 b3526 [aa] + b3526_mRNA_2 + 18 GDP C10H12N5O11P2 + 54 H+ + 54 Phosphate + 18 rib_70. tl_term_b3526_18_rib_RF2_2, no gene assigned.
- RF1_mono + RF3_mono.GDP + Rrf_mono + rib_70_elo2_b3526_1_cplx <-> tl_term_b3526_1_rib_cplx. tl_term_b3526_1_rib1, no gene assigned.
- GTP C10H12N5O14P3 + 2 H2O + tl_term_b3526_1_rib_cplx -> EF-G.GDP + EF-Tu.GDP + RF1_mono_inact + RF3_mono.GDP_inact + Rrf_mono_inact + ala1_tRNA + b3526 [aa] + b3526_mRNA_2 + GDP C10H12N5O11P2 + 3 H+ + 3 Phosphate + rib_70. tl_term_b3526_1_rib2, no gene assigned.
- RF2_mono + RF3_mono.GDP + Rrf_mono + rib_70_elo2_b3526_1_cplx <-> tl_term_b3526_1_rib_cplx2. tl_term_b3526_1_rib_RF2_1, no gene assigned.
- GTP C10H12N5O14P3 + 2 H2O + tl_term_b3526_1_rib_cplx2 -> EF-G.GDP + EF-Tu.GDP + RF2_mono_inact + RF3_mono.GDP_inact + Rrf_mono_inact + ala1_tRNA + b3526 [aa] + b3526_mRNA_2 + GDP C10H12N5O11P2 + 3 H+ + 3 Phosphate + rib_70. tl_term_b3526_1_rib_RF2_2, no gene assigned.
- 9 RF1_mono + 9 RF3_mono.GDP + 9 Rrf_mono + rib_70_elo2_b3526_9_cplx <-> tl_term_b3526_9_rib_cplx. tl_term_b3526_9_rib1, no gene assigned.
- 9 GTP C10H12N5O14P3 + 18 H2O + tl_term_b3526_9_rib_cplx -> 9 EF-G.GDP + 9 EF-Tu.GDP + 9 RF1_mono_inact + 9 RF3_mono.GDP_inact + 9 Rrf_mono_inact + 9 ala1_tRNA + 9 b3526 [aa] + b3526_mRNA_2 + 9 GDP C10H12N5O11P2 + 27 H+ + 27 Phosphate + 9 rib_70. tl_term_b3526_9_rib2, no gene assigned.
- 9 RF2_mono + 9 RF3_mono.GDP + 9 Rrf_mono + rib_70_elo2_b3526_9_cplx <-> tl_term_b3526_9_rib_cplx2. tl_term_b3526_9_rib_RF2_1, no gene assigned.
- 9 GTP C10H12N5O14P3 + 18 H2O + tl_term_b3526_9_rib_cplx2 -> 9 EF-G.GDP + 9 EF-Tu.GDP + 9 RF2_mono_inact + 9 RF3_mono.GDP_inact + 9 Rrf_mono_inact + 9 ala1_tRNA + 9 b3526 [aa] + b3526_mRNA_2 + 9 GDP C10H12N5O11P2 + 27 H+ + 27 Phosphate + 9 rib_70. tl_term_b3526_9_rib_RF2_2, no gene assigned.
- 12 RF1_mono + 12 RF3_mono.GDP + 12 Rrf_mono + rib_70_elo2_b3528_12_cplx <-> tl_term_b3528_12_rib_cplx. tl_term_b3528_12_rib1, no gene assigned.
- 12 GTP C10H12N5O14P3 + 24 H2O + tl_term_b3528_12_rib_cplx -> 12 EF-G.GDP + 12 EF-Tu.GDP + 12 RF1_mono_inact + 12 RF3_mono.GDP_inact + 12 Rrf_mono_inact + 12 b3528 [aa] + b3528_mRNA_2 + 12 GDP C10H12N5O11P2 + 36 H+ + 36 Phosphate + 12 rib_70 + 12 ser2_tRNA. tl_term_b3528_12_rib2, no gene assigned.
- b3528_mRNA_2 -> b3528_mRNA_1 + b3528_min_slack + b3528_max_slack. b3528_CONV2, no gene assigned.
- 12 RF2_mono + 12 RF3_mono.GDP + 12 Rrf_mono + rib_70_elo2_b3528_12_cplx <-> tl_term_b3528_12_rib_cplx2. tl_term_b3528_12_rib_RF2_1, no gene assigned.
- 12 GTP C10H12N5O14P3 + 24 H2O + tl_term_b3528_12_rib_cplx2 -> 12 EF-G.GDP + 12 EF-Tu.GDP + 12 RF2_mono_inact + 12 RF3_mono.GDP_inact + 12 Rrf_mono_inact + 12 b3528 [aa] + b3528_mRNA_2 + 12 GDP C10H12N5O11P2 + 36 H+ + 36 Phosphate + 12 rib_70 + 12 ser2_tRNA. tl_term_b3528_12_rib_RF2_2, no gene assigned.
- RF1_mono + RF3_mono.GDP + Rrf_mono + rib_70_elo2_b3528_1_cplx <-> tl_term_b3528_1_rib_cplx. tl_term_b3528_1_rib1, no gene assigned.
- GTP C10H12N5O14P3 + 2 H2O + tl_term_b3528_1_rib_cplx -> EF-G.GDP + EF-Tu.GDP + RF1_mono_inact + RF3_mono.GDP_inact + Rrf_mono_inact + b3528 [aa] + b3528_mRNA_2 + GDP C10H12N5O11P2 + 3 H+ + 3 Phosphate + rib_70 + ser2_tRNA. tl_term_b3528_1_rib2, no gene assigned.
- RF2_mono + RF3_mono.GDP + Rrf_mono + rib_70_elo2_b3528_1_cplx <-> tl_term_b3528_1_rib_cplx2. tl_term_b3528_1_rib_RF2_1, no gene assigned.
- GTP C10H12N5O14P3 + 2 H2O + tl_term_b3528_1_rib_cplx2 -> EF-G.GDP + EF-Tu.GDP + RF2_mono_inact + RF3_mono.GDP_inact + Rrf_mono_inact + b3528 [aa] + b3528_mRNA_2 + GDP C10H12N5O11P2 + 3 H+ + 3 Phosphate + rib_70 + ser2_tRNA. tl_term_b3528_1_rib_RF2_2, no gene assigned.
- 25 RF1_mono + 25 RF3_mono.GDP + 25 Rrf_mono + rib_70_elo2_b3528_25_cplx <-> tl_term_b3528_25_rib_cplx. tl_term_b3528_25_rib1, no gene assigned.
- 25 GTP C10H12N5O14P3 + 50 H2O + tl_term_b3528_25_rib_cplx -> 25 EF-G.GDP + 25 EF-Tu.GDP + 25 RF1_mono_inact + 25 RF3_mono.GDP_inact + 25 Rrf_mono_inact + 25 b3528 [aa] + b3528_mRNA_2 + 25 GDP C10H12N5O11P2 + 75 H+ + 75 Phosphate + 25 rib_70 + 25 ser2_tRNA. tl_term_b3528_25_rib2, no gene assigned.
- 25 RF2_mono + 25 RF3_mono.GDP + 25 Rrf_mono + rib_70_elo2_b3528_25_cplx <-> tl_term_b3528_25_rib_cplx2. tl_term_b3528_25_rib_RF2_1, no gene assigned.
- 25 GTP C10H12N5O14P3 + 50 H2O + tl_term_b3528_25_rib_cplx2 -> 25 EF-G.GDP + 25 EF-Tu.GDP + 25 RF2_mono_inact + 25 RF3_mono.GDP_inact + 25 Rrf_mono_inact + 25 b3528 [aa] + b3528_mRNA_2 + 25 GDP C10H12N5O11P2 + 75 H+ + 75 Phosphate + 25 rib_70 + 25 ser2_tRNA. tl_term_b3528_25_rib_RF2_2, no gene assigned.
- 19 RF1_mono + 19 RF3_mono.GDP + 19 Rrf_mono + rib_70_elo2_b3540_19_cplx <-> tl_term_b3540_19_rib_cplx. tl_term_b3540_19_rib1, no gene assigned.
- 19 GTP C10H12N5O14P3 + 38 H2O + tl_term_b3540_19_rib_cplx -> 19 EF-G.GDP + 19 EF-Tu.GDP + 19 RF1_mono_inact + 19 RF3_mono.GDP_inact + 19 Rrf_mono_inact + 19 arg1_tRNA + 19 b3540 [aa] + b3540_mRNA_2 + 19 GDP C10H12N5O11P2 + 57 H+ + 57 Phosphate + 19 rib_70. tl_term_b3540_19_rib2, no gene assigned.
- b3540_mRNA_2 -> b3540_mRNA_1 + b3540_min_slack + b3540_max_slack. b3540_CONV2, no gene assigned.
- 19 RF2_mono + 19 RF3_mono.GDP + 19 Rrf_mono + rib_70_elo2_b3540_19_cplx <-> tl_term_b3540_19_rib_cplx2. tl_term_b3540_19_rib_RF2_1, no gene assigned.
- 19 GTP C10H12N5O14P3 + 38 H2O + tl_term_b3540_19_rib_cplx2 -> 19 EF-G.GDP + 19 EF-Tu.GDP + 19 RF2_mono_inact + 19 RF3_mono.GDP_inact + 19 Rrf_mono_inact + 19 arg1_tRNA + 19 b3540 [aa] + b3540_mRNA_2 + 19 GDP C10H12N5O11P2 + 57 H+ + 57 Phosphate + 19 rib_70. tl_term_b3540_19_rib_RF2_2, no gene assigned.
- RF1_mono + RF3_mono.GDP + Rrf_mono + rib_70_elo2_b3540_1_cplx <-> tl_term_b3540_1_rib_cplx. tl_term_b3540_1_rib1, no gene assigned.
- GTP C10H12N5O14P3 + 2 H2O + tl_term_b3540_1_rib_cplx -> EF-G.GDP + EF-Tu.GDP + RF1_mono_inact + RF3_mono.GDP_inact + Rrf_mono_inact + arg1_tRNA + b3540 [aa] + b3540_mRNA_2 + GDP C10H12N5O11P2 + 3 H+ + 3 Phosphate + rib_70. tl_term_b3540_1_rib2, no gene assigned.
- RF2_mono + RF3_mono.GDP + Rrf_mono + rib_70_elo2_b3540_1_cplx <-> tl_term_b3540_1_rib_cplx2. tl_term_b3540_1_rib_RF2_1, no gene assigned.